beta-Alanine metabolism in Christensenella hongkongensis
Subsystem of 270498.27 (emmamglass/ProbioticsAndWomensHealth), a genome-scale metabolic model of Christensenella hongkongensis. It holds 3 reactions and 5 genes.
The model file names no subsystems; reactions are grouped by the subsystem or pathway that their identifiers have in BiGG, VMH, KEGG or MetaCyc, so a group may be only a fragment of its pathway.
The model names genes by KEGG entries, such as cmiu:B1H56_02180. These are probably homologs, not this organism's own genes.

reaction | equation | compartment | EC | gene rule | PMID
3-aminopropanal:NAD+ oxidoreductase | 3-Aminopropanal + H2O + NAD ⇌ beta-Alanine + NADH + 2 H+ | cytosol | 1.2.1.-, 1.2.1.19, 1.2.1.3 | cmiu:B1H56_02180 or cmiu:B1H56_02515 or mpro:BJP34_10025 | -
3-Hydroxypropionyl-CoA hydro-lyase | 3-Hydroxypropanoyl-CoA ⇌ Acrylyl-CoA + H2O | cytosol | 4.2.1.116, 4.2.1.17 | dex:HWD60_13890 | -
L-Aspartate 1-Carboxy-Lyase (Beta-Alanine-Forming) | L-Aspartate + H+ → beta-Alanine + CO2 | cytosol | 4.1.1.11, 4.1.1.15 | cmiu:B1H56_07525 | -